A KEGG organism pathway
Organism: Malus sylvestris (European crab apple) (Eukaryotes > Plants > Eudicots > Rose family) (part 4 of 5)
The steps and any description are KEGG's general ones. This genome's genes are matched to them by orthology.

## Further reactions
- all-trans-Neurosporene <=> beta-Zeacarotene (R04801, EC 5.5.1.19). Catalysed by lycopene beta-cyclase: 126599719.
- Dimethylallyl diphosphate <=> tRNA containing 6-isopentenyladenosine. Dimethylallyl diphosphate + tRNA adenine <=> Diphosphate + tRNA containing 6-isopentenyladenosine (R01122, EC 2.5.1.75). Catalysed by tRNA dimethylallyltransferase: IPT9 (126589899), 126614361, IPT2 (126616574).
- cis-Zeatin <=> O-beta-D-Glucopyranosyl-cis-zeatin. UDP-glucose + cis-Zeatin <=> UDP + O-beta-D-Glucopyranosyl-cis-zeatin (R07260, EC 2.4.1.215). Catalysed by cis-zeatin O-glucosyltransferase: 126591813, 126600697.
- Dimethylallyl diphosphate <=> N6-(delta2-Isopentenyl)-adenosine 5'-monophosphate. Dimethylallyl diphosphate + AMP <=> Diphosphate + N6-(delta2-Isopentenyl)-adenosine 5'-monophosphate (R04038, EC 2.5.1.27). Catalysed by adenylate dimethylallyltransferase (cytokinin synthase): 126588617, 126595784, 126597165, 126606621, 126614325, 126625293.
- N6-(delta2-Isopentenyl)-adenosine 5'-monophosphate <=> trans-Zeatin riboside monophosphate. N6-(delta2-Isopentenyl)-adenosine 5'-monophosphate + [Reduced NADPH---hemoprotein reductase] + Oxygen <=> trans-Zeatin riboside monophosphate + [Oxidized NADPH---hemoprotein reductase] + H2O (R08055). Catalysed by cytokinin trans-hydroxylase: 126582931, 126610051.
- Dihydrozeatin <=> Dihydrozeatin-O-glucoside. Dihydrozeatin + UDP-glucose <=> Dihydrozeatin-O-glucoside + UDP (R08076, EC 2.4.1.-). Catalysed by UDP-glucosyltransferase 73C: 126591745, 126591939, 126618140.
- N6-(Delta2-Isopentenyl)-adenine <=> Adenine. N6-(Delta2-Isopentenyl)-adenine + H2O + Acceptor <=> Adenine + 3-Methyl-2-butenal + Reduced acceptor (R05708, EC 1.5.99.12). Catalysed by cytokinin dehydrogenase: LOC126592609 (126592609), LOC126600472 (126600472), CKX7 (126601093), LOC126602532 (126602532), LOC126605104 (126605104), LOC126605105 (126605105), LOC126605762 (126605762), LOC126611151 (126611151), LOC126628434 (126628434), LOC126631883 (126631883), LOC126632470 (126632470).
- Dimethylallyl diphosphate <=> Isopentenyladenosine-5'-triphosphate. Dimethylallyl diphosphate + ATP <=> Isopentenyladenosine-5'-triphosphate + Diphosphate (R08051, EC 2.5.1.112). Catalysed by adenylate dimethylallyltransferase (cytokinin synthase): 126588617, 126595784, 126597165, 126606621, 126614325, 126625293.
- Isopentenyladenosine-5'-triphosphate <=> trans-Zeatin riboside triphosphate. Isopentenyladenosine-5'-triphosphate + [Reduced NADPH---hemoprotein reductase] + Oxygen <=> trans-Zeatin riboside triphosphate + [Oxidized NADPH---hemoprotein reductase] + H2O (R08053). Catalysed by cytokinin trans-hydroxylase: 126582931, 126610051.
- Dimethylallyl diphosphate <=> Isoprene. Dimethylallyl diphosphate <=> Isoprene + Diphosphate (R08199, EC 4.2.3.27). Catalysed by isoprene synthase: 126611736, 126612183.
- Dimethylallyl diphosphate <=> 1-Hydroxy-2-methyl-2-butenyl 4-diphosphate. Dimethylallyl diphosphate + 2 Oxidized ferredoxin + H2O <=> 1-Hydroxy-2-methyl-2-butenyl 4-diphosphate + 2 Reduced ferredoxin + 2 H+ (R08210, EC 1.17.7.4). Catalysed by 4-hydroxy-3-methylbut-2-en-1-yl diphosphate reductase: HDR, 126624468.
- Menaquinone <=> Menaquinol. Menaquinone + H+ + NADH <=> Menaquinol + NAD+ (R02964, EC 1.6.5.2). Catalysed by NAD(P)H dehydrogenase (quinone): LOC126587302 (126587302), LOC126587799 (126587799), LOC126588275 (126588275), LOC126599179 (126599179), LOC126603921 (126603921), LOC126615343 (126615343), LOC126617401 (126617401), LOC126624347 (126624347).
- Phylloquinol <=> Phylloquinone. Phylloquinone + NADH + H+ <=> Phylloquinol + NAD+ (R03816, EC 1.6.5.2). Catalysed by NAD(P)H dehydrogenase (quinone): LOC126587302, LOC126587799, LOC126588275, LOC126599179, LOC126603921, LOC126615343, LOC126617401, LOC126624347.
- L-Glutamate <=> 2-Oxoglutarate. 2 L-Glutamate + NAD+ <=> L-Glutamine + 2-Oxoglutarate + NADH + H+ (R00093, EC 1.4.1.14). Catalysed by glutamate synthase (NADH): GLT1 (126624044), 126629149.
- 2-Oxoglutarate <=> Succinyl-CoA. 2-Oxoglutarate + CoA + NAD+ <=> Succinyl-CoA + CO2 + NADH + H+ (R08549, EC 1.2.1.105). Catalysed by 2-oxoglutarate dehydrogenase E1 component: 126599223, 126629368, 126633876; dihydrolipoyl dehydrogenase: MTLPD2, LOC126596626, LOC126607044, LOC126608458; 2-oxoglutarate dehydrogenase E2 component (dihydrolipoamide succinyltransferase): 126583351, 126612294, 126615869.
- N-Acetyl-L-glutamate <=> N-Acetyl-L-glutamate 5-phosphate. ATP + N-Acetyl-L-glutamate <=> ADP + N-Acetyl-L-glutamate 5-phosphate (R02649, EC 2.7.2.8). Catalysed by acetylglutamate kinase: NAGK (126630958).
- Protoporphyrin <=> Magnesium protoporphyrin. ATP + Protoporphyrin + Magnesium cation + H2O <=> ADP + Orthophosphate + Magnesium protoporphyrin + 2 H+ (R03877, EC 6.6.1.1). Catalysed by magnesium chelatase subunit D: ALB1 (126615049).
- Magnesium protoporphyrin <=> Magnesium protoporphyrin monomethyl ester. S-Adenosyl-L-methionine + Magnesium protoporphyrin <=> S-Adenosyl-L-homocysteine + Magnesium protoporphyrin monomethyl ester (R04237, EC 2.1.1.11). Catalysed by magnesium-protoporphyrin O-methyltransferase: 126600548.
- Magnesium protoporphyrin monomethyl ester <=> 13(1)-Hydroxy-magnesium-protoporphyrin IX 13-monomethyl ester. Magnesium protoporphyrin monomethyl ester + NADPH + H+ + Oxygen <=> 13(1)-Hydroxy-magnesium-protoporphyrin IX 13-monomethyl ester + NADP+ + H2O (R06265, EC 1.14.13.81). Catalysed by magnesium-protoporphyrin IX monomethyl ester (oxidative) cyclase: CRD1 (126592721).
- 13(1)-Hydroxy-magnesium-protoporphyrin IX 13-monomethyl ester <=> 13(1)-Oxo-magnesium-protoporphyrin IX 13-monomethyl ester. 13(1)-Hydroxy-magnesium-protoporphyrin IX 13-monomethyl ester + NADPH + H+ + Oxygen <=> 13(1)-Oxo-magnesium-protoporphyrin IX 13-monomethyl ester + NADP+ + 2 H2O (R06266, EC 1.14.13.81). Catalysed by magnesium-protoporphyrin IX monomethyl ester (oxidative) cyclase: CRD1.
- 13(1)-Oxo-magnesium-protoporphyrin IX 13-monomethyl ester <=> Divinylprotochlorophyllide. 13(1)-Oxo-magnesium-protoporphyrin IX 13-monomethyl ester + NADPH + H+ + Oxygen <=> Divinylprotochlorophyllide + NADP+ + 2 H2O (R06267, EC 1.14.13.81). Catalysed by magnesium-protoporphyrin IX monomethyl ester (oxidative) cyclase: CRD1.
- Heme <=> Heme O. Heme + H2O + trans,trans-Farnesyl diphosphate <=> Heme O + Diphosphate (R07411, EC 2.5.1.141). Catalysed by heme o synthase: 126632540.
- Heme O <=> Heme A. Heme O + H2O + 2 Acceptor <=> Heme A + 2 Reduced acceptor (R07412, EC 1.17.99.9). Catalysed by heme a synthase: 126609550.
- 3-Phospho-D-glycerate <=> 3-Phospho-D-glyceroyl phosphate. ATP + 3-Phospho-D-glycerate <=> ADP + 3-Phospho-D-glyceroyl phosphate (R01512, EC 2.7.2.3). Catalysed by phosphoglycerate kinase: 126586249, 126586365, 126617730, 126624578, 126624586.
- 3-Phospho-D-glycerate <=> 3-Phosphonooxypyruvate. 3-Phospho-D-glycerate + NAD+ <=> 3-Phosphonooxypyruvate + NADH + H+ (R01513, EC 1.1.1.95). Catalysed by D-3-phosphoglycerate dehydrogenase / 2-oxoglutarate reductase: 126583895, 126585925, 126610994, 126621974.
- L-Serine <=> Pyruvate. L-Serine <=> Pyruvate + Ammonia (R00220, EC 4.3.1.19). Catalysed by threonine dehydratase: LOC126591443 (126591443), OMR1 (126592603).
- L-Serine <=> O-Phospho-L-serine. O-Phospho-L-serine + H2O <=> L-Serine + Orthophosphate (R00582, EC 3.1.3.3). Catalysed by phosphoserine phosphatase: LOC126627187 (126627187).
- O-Phospho-L-serine <=> 3-Phosphonooxypyruvate. O-Phospho-L-serine + 2-Oxoglutarate <=> 3-Phosphonooxypyruvate + L-Glutamate (R04173, EC 2.6.1.52). Catalysed by phosphoserine aminotransferase: 126581989, 126602355.
- L-Cystathionine <=> L-Homocysteine. L-Cystathionine + H2O <=> L-Homocysteine + Ammonia + Pyruvate (R01286, EC 4.4.1.13). Catalysed by cysteine-S-conjugate beta-lyase: CBL (126593620), LOC126599017 (126599017).
- 2-Oxo-5-methylthiopentanoic acid <=> Homomethionine. 2-Oxo-5-methylthiopentanoic acid + L-Amino acid <=> Homomethionine + 2-Oxo acid (R08622, EC 2.6.1.-). Catalysed by branched-chain amino acid aminotransferase: 126603243, BCAT3, 126605429, 126623297, 126623739, 126631593.
- 4-Methylthiobutylthiohydroximate <=> 3-Methylthiopropyl-desulfoglucosinolate. 4-Methylthiobutylthiohydroximate + UDP-glucose <=> 3-Methylthiopropyl-desulfoglucosinolate + UDP (R08668, EC 2.4.1.195). Catalysed by N-hydroxythioamide S-beta-glucosyltransferase: 126608950.
- L-Homocysteine <=> L-Methionine. 5-Methyltetrahydropteroyltri-L-glutamate + L-Homocysteine <=> Tetrahydropteroyltri-L-glutamate + L-Methionine (R04405, EC 2.1.1.14). Catalysed by 5-methyltetrahydropteroyltriglutamate--homocysteine methyltransferase: 126591567, ATMS1 (126593408), 126600067.
- L-Homocysteine <=> L-Methionine. S-Methyl-L-methionine + L-Homocysteine <=> 2 L-Methionine (R11063, EC 2.1.1.10). Catalysed by homocysteine S-methyltransferase: LOC126588352 (126588352), LOC126596560 (126596560), HMT-1 (126607260), LOC126615974 (126615974).
- 2-Phospho-D-glycerate <=> Phosphoenolpyruvate. 2-Phospho-D-glycerate <=> Phosphoenolpyruvate + H2O (R00658, EC 4.2.1.11). Catalysed by enolase 1/2/3: 126584251, 126593491, 126599446, 126600155, 126614909, 126626457.
- 2-Phospho-D-glycerate <=> 3-Phospho-D-glycerate (R01518, EC 5.4.2.11, 5.4.2.12). Catalysed by 2,3-bisphosphoglycerate-dependent phosphoglycerate mutase: LOC126601867 (126601867), LOC126604244 (126604244), LOC126633403 (126633403), LOC126633867 (126633867); 2,3-bisphosphoglycerate-independent phosphoglycerate mutase: 126591871, 126619220; 2,3-bisphosphoglycerate-dependent phosphoglycerate mutase: 126605581, 126605584, 126613419.
- Ammonia <=> L-Glutamine. L-Glutamine + H2O <=> L-Glutamate + Ammonia (R00256, EC 6.3.5.5). Catalysed by carbamoyl-phosphate synthase large subunit: 126589424; carbamoyl-phosphate synthase small subunit: 126590649, 126616128.
- Links sn-Glycerol 3-phosphate and Glycerol. sn-Glycerol 3-phosphate + H2O <=> Glycerol + Orthophosphate (R00841, EC 3.1.3.21). Catalysed by (DL)-glycerol-3-phosphatase: GS1 (126597434).
- ADP <=> ATP. ATP + H2O <=> ADP + Orthophosphate (R00086, EC 3.6.1.15, 3.6.1.5). Catalysed by apyrase: LOC126589858 (126589858), LOC126596945 (126596945), LOC126607129 (126607129); nucleoside-triphosphatase: 126605000; apyrase: 126593669, 126599230.
- Links 1-Acylglycerol and Glycerol. 1-Acylglycerol + H2O <=> Glycerol + Fatty acid (R01351, EC 3.1.1.23). Catalysed by acylglycerol lipase: 126585693, 126627317.
- Links D-Glyceraldehyde and D-Glycerate. D-Glyceraldehyde + NAD+ + H2O <=> D-Glycerate + NADH + H+ (R01752, EC 1.2.1.3). Catalysed by aldehyde dehydrogenase (NAD+): 126585977, 126595990, 126600749, 126602230, 126602231, 126603976, 126604064, 126626217, 126632808; aldehyde dehydrogenase family 7 member A1: 126604407, 126607185.
- Links Triacylglycerol and 1,2-Diacyl-sn-glycerol. Triacylglycerol + H2O <=> 1,2-Diacyl-sn-glycerol + Fatty acid (R02250, EC 3.1.1.3). Catalysed by TAG lipase / steryl ester hydrolase / phospholipase A2 / LPA acyltransferase: SDP1 (126592791), 126598443.
- 1,2-Diacyl-sn-glycerol <=> Phosphatidate. Phosphatidate + H2O <=> 1,2-Diacyl-sn-glycerol + Orthophosphate (R02239, EC 3.1.3.4). Catalysed by phosphatidate phosphatase LPIN: LOC126592757 (126592757), LOC126604046 (126604046), LOC126617861 (126617861), LOC126633124 (126633124); diacylglycerol diphosphate phosphatase / phosphatidate phosphatase: 126583201, 126597022, 126597023, 126599370, 126608813, 126608814, 126609658, 126624955.
- Phosphatidylserine <=> Phosphatidylethanolamine. Phosphatidylserine <=> Phosphatidylethanolamine + CO2 (R02055, EC 4.1.1.65). Catalysed by phosphatidylserine decarboxylase: PSD1 (126626656), 126631018.
- Phosphatidylethanolamine <=> Phosphatidate. Phosphatidylethanolamine + H2O <=> Ethanolamine + Phosphatidate (R02051, EC 3.1.4.4). Catalysed by phospholipase D1/2: 126582036, 126592552, 126593001, 126596276, 126598826, 126601437, 126604152, 126604450, 126608236, 126610132, 126611533, 126618958, 126619447, 126628648, 126633331, 126634451; phospholipase D3/4: LOC126601352 (126601352).
- Phosphatidate <=> CDP-diacylglycerol. CTP + Phosphatidate <=> Diphosphate + CDP-diacylglycerol (R01799, EC 2.7.7.41). Catalysed by phosphatidate cytidylyltransferase: 126586317, 126623955, CDS4 (126630039).
- Phosphatidylcholine <=> Phosphatidate. Phosphatidylcholine + H2O <=> Phosphatidate + Choline (R01310, EC 3.1.4.4). Catalysed by phospholipase D1/2: 126582036, 126592552, 126593001, 126596276, 126598826, 126601437, 126604152, 126604450, 126608236, 126610132, 126611533, 126618958, 126619447, 126628648, 126633331, 126634451; phospholipase D3/4: LOC126601352.
- Phosphatidate <=> 1-Acyl-sn-glycerol 3-phosphate. Phosphatidate + CoA <=> 1-Acyl-sn-glycerol 3-phosphate + Acyl-CoA (R02241, EC 2.3.1.51). Catalysed by 1-acyl-sn-glycerol-3-phosphate acyltransferase: 126605207, 126613869; lysocardiolipin and lysophospholipid acyltransferase: LPAT5 (126587538), LOC126603794 (126603794), LOC126632152 (126632152); lysophospholipid acyltransferase: 126617624, 126626419; lysophosphatidic acid acyltransferase / lysophosphatidylinositol acyltransferase: LOC126590779 (126590779), LOC126593107 (126593107), LOC126599227 (126599227), LOC126614758 (126614758), LOC126614759 (126614759); TAG lipase / steryl ester hydrolase / phospholipase A2 / LPA acyltransferase: SDP1, 126598443.
- Phosphatidylcholine <=> 1,2-Diacyl-sn-glycerol. Phosphatidylcholine + H2O <=> 1,2-Diacyl-sn-glycerol + Choline phosphate (R01312, EC 3.1.4.3). Catalysed by phospholipase C: LOC126588694 (126588694), LOC126589036 (126589036), 126598542, LOC126615199 (126615199), LOC126615335 (126615335), LOC126626450 (126626450), LOC126628042 (126628042), LOC126628043 (126628043).
- 1,2-Diacyl-sn-glycerol <=> Phosphatidate. ATP + 1,2-Diacyl-sn-glycerol <=> ADP + Phosphatidate (R02240, EC 2.7.1.107). Catalysed by diacylglycerol kinase (ATP): 126583386, 126588195, DGK3 (126596844), 126599614, DGK2 (126605485), 126607090, 126610475, 126626306.
- Links 1,2-Diacyl-sn-glycerol and Triacylglycerol. Phospholipid + 1,2-Diacyl-sn-glycerol <=> Lysophospholipid + Triacylglycerol (R05333, EC 2.3.1.158). Catalysed by phospholipid:diacylglycerol acyltransferase: LOC126591442 (126591442), LOC126604143 (126604143), LOC126606472 (126606472).
- Links Triacylglycerol and 1,2-Diacyl-sn-glycerol. Triacylglycerol + CoA <=> 1,2-Diacyl-sn-glycerol + Acyl-CoA (R02251, EC 2.3.1.20). Catalysed by diacylglycerol O-acyltransferase 2, plant: 126605141, 126608632.
- Phosphatidylcholine <=> (9Z,12Z,15Z)-Octadecatrienoic acid. Phosphatidylcholine + H2O <=> 1-Acyl-sn-glycero-3-phosphocholine + (9Z,12Z,15Z)-Octadecatrienoic acid (R07859, EC 3.1.1.4). Catalysed by secretory phospholipase A2: LOC126597403 (126597403), LOC126606347 (126606347); TAG lipase / steryl ester hydrolase / phospholipase A2 / LPA acyltransferase: SDP1, 126598443.
- Phosphatidylcholine <=> (9Z,12Z,15Z)-Octadecatrienoic acid. Phosphatidylcholine + H2O <=> 2-Acyl-sn-glycero-3-phosphocholine + (9Z,12Z,15Z)-Octadecatrienoic acid (R07860, EC 3.1.1.32). Catalysed by phospholipase A1: 126611415, DAD1 (126630098); phospholipase A1: LOC126586455 (126586455), LOC126591777 (126591777), LOC126618369 (126618369), LOC126623694 (126623694).
- Phosphatidylethanolamine <=> 1,2-Diacyl-sn-glycerol. Phosphatidylethanolamine + H2O <=> 1,2-Diacyl-sn-glycerol + Ethanolamine phosphate (R02052, EC 3.1.4.3, 3.1.4.62). Catalysed by phospholipase C: LOC126588694, LOC126589036, 126598542, LOC126615199, LOC126615335, LOC126626450, LOC126628042, LOC126628043; ceramide phosphoethanolamine synthase / phosphatidylethanolamine phospholipase C: 126593858.
- Phosphatidyl-N-methylethanolamine <=> Phosphatidyl-N-dimethylethanolamine. S-Adenosyl-L-methionine + Phosphatidyl-N-methylethanolamine <=> S-Adenosyl-L-homocysteine + Phosphatidyl-N-dimethylethanolamine (R03424, EC 2.1.1.71). Catalysed by phosphatidyl-N-methylethanolamine N-methyltransferase: PLMT (126609987).
- Phosphatidyl-N-dimethylethanolamine <=> Phosphatidylcholine. S-Adenosyl-L-methionine + Phosphatidyl-N-dimethylethanolamine <=> S-Adenosyl-L-homocysteine + Phosphatidylcholine (R01320, EC 2.1.1.71). Catalysed by phosphatidyl-N-methylethanolamine N-methyltransferase: PLMT.
- Phosphatidylethanolamine <=> 1,2-Diacyl-sn-glycerol. CDP-ethanolamine + 1,2-Diacyl-sn-glycerol <=> CMP + Phosphatidylethanolamine (R02057, EC 2.7.8.1). Catalysed by ethanolaminephosphotransferase: 126593394, 126608756.
- Phosphatidylserine <=> Phosphatidylethanolamine. Phosphatidylethanolamine + L-Serine <=> Phosphatidylserine + Ethanolamine (R07376, EC 2.7.8.29). Catalysed by phosphatidylserine synthase 2: 126596505, 126608483.
- ADP <=> ATP. ATP + NDP <=> ADP + Nucleoside triphosphate (R00331, EC 2.7.4.6). Catalysed by nucleoside-diphosphate kinase: 126599668, NDPK2 (126600922), 126625316, 126626688, NDPK1 (126629554).
- L-Ornithine <=> L-Glutamate 5-semialdehyde. L-Ornithine + 2-Oxoglutarate <=> L-Glutamate 5-semialdehyde + L-Glutamate (R00667, EC 2.6.1.13). Catalysed by ornithine--oxo-acid transaminase: 126587438, 126623716.
- N-Acetyl-L-glutamate 5-semialdehyde <=> N-Acetyl-L-glutamate 5-phosphate. N-Acetyl-L-glutamate 5-semialdehyde + Orthophosphate + NADP+ <=> N-Acetyl-L-glutamate 5-phosphate + NADPH + H+ (R03443, EC 1.2.1.38). Catalysed by N-acetyl-gamma-glutamyl-phosphate reductase: LOC126587317 (126587317), LOC126620687 (126620687).
- L-Ornithine <=> Putrescine. L-Ornithine <=> Putrescine + CO2 (R00670, EC 4.1.1.17). Catalysed by ornithine decarboxylase: 126621013.
- N-Methylputrescine <=> 1-Methylpyrrolinium. N-Methylputrescine + Oxygen + H+ <=> 1-Methylpyrrolinium + Hydrogen peroxide + Ammonia (R04027, EC 1.4.3.21). Catalysed by primary-amine oxidase: LOC126591367, AO1, LOC126597606, LOC126600732, LOC126606287, LOC126607835, LOC126627122.
- S-Adenosylmethioninamine + Putrescine <=> Spermidine. S-Adenosylmethioninamine + Putrescine <=> 5'-Methylthioadenosine + Spermidine (R01920, EC 2.5.1.16). Catalysed by spermidine synthase: 126595097, 126600779, 126607322, 126624492, 126626219, 126627776.
- sn-Glycerol 3-phosphate <=> Glycerone phosphate. sn-Glycerol 3-phosphate + NAD+ <=> Glycerone phosphate + NADH + H+ (R00842, EC 1.1.1.8). Catalysed by glycerol-3-phosphate dehydrogenase (NAD+): 126582813, 126594586, 126598631, 126610792, 126610794, 126611045, 126628437, GLY1 (126629567).
- sn-Glycerol 3-phosphate <=> Glycerone phosphate. sn-Glycerol 3-phosphate + FAD <=> Glycerone phosphate + FADH2 (R00848, EC 1.1.5.3). Catalysed by glycerol-3-phosphate dehydrogenase: 126629965, 126630693.
- sn-Glycerol 3-phosphate <=> 1-Acyl-sn-glycerol 3-phosphate. sn-Glycerol 3-phosphate + Acyl-CoA <=> 1-Acyl-sn-glycerol 3-phosphate + CoA (R00851, EC 2.3.1.15). Catalysed by glycerol-3-phosphate O-acyltransferase 3/4: 126587425, 126624505; glycerol-3-phosphate acyltransferase: 126582459, 126582461, 126592885, 126605365, 126611188, 126612559, 126618335, 126622358, 126627927, 126628782, 126630922, GPAT3 (126634195).
- sn-Glycerol 3-phosphate <=> 2-Acyl-sn-glycerol 3-phosphate. sn-Glycerol 3-phosphate + Acyl-CoA <=> 2-Acyl-sn-glycerol 3-phosphate + CoA (R06872, EC 2.3.1.198). Catalysed by glycerol-3-phosphate acyltransferase: 126582459, 126582461, 126592885, 126605365, 126611188, 126612559, 126618335, 126622358, 126627927, 126628782, 126630922, GPAT3.
- 4-Hydroxy-3-polyprenylbenzoate <=> 3,4-Dihydroxy-5-polyprenylbenzoate. 4-Hydroxy-3-polyprenylbenzoate + 2 Reduced [2Fe-2S] ferredoxin + Oxygen + 2 H+ <=> 3,4-Dihydroxy-5-polyprenylbenzoate + 2 Oxidized [2Fe-2S] ferredoxin + H2O (R08770, EC 1.14.15.45). Catalysed by 4-hydroxy-3-polyprenylbenzoate 5-hydroxylase / 2-methoxy-6-polyprenylphenol 4-hydroxylase: 126598321, 126626869.
- 3,4-Dihydroxy-5-polyprenylbenzoate <=> 3-Methoxy-4-hydroxy-5-polyprenylbenzoate. 3,4-Dihydroxy-5-polyprenylbenzoate + S-Adenosyl-L-methionine <=> 3-Methoxy-4-hydroxy-5-polyprenylbenzoate + S-Adenosyl-L-homocysteine (R08771, EC 2.1.1.114). Catalysed by polyprenyldihydroxybenzoate methyltransferase / 3-demethylubiquinol 3-O-methyltransferase: 126612054, 126634126.
- 3-Methoxy-4-hydroxy-5-polyprenylbenzoate <=> 2-Polyprenyl-6-methoxyphenol. 3-Methoxy-4-hydroxy-5-polyprenylbenzoate <=> 2-Polyprenyl-6-methoxyphenol + CO2 (R08772, EC 4.1.1.130). Catalysed by 4-hydroxy-3-methoxy-5-polyprenylbenzoate decarboxylase: 126594982, 126607418.
- 2-Polyprenyl-6-methoxyphenol <=> 2-Polyprenyl-6-methoxy-1,4-benzoquinone. 2-Polyprenyl-6-methoxyphenol + Oxygen <=> 2-Polyprenyl-6-methoxy-1,4-benzoquinone + H2O (R08773, EC 1.14.13.-). Catalysed by 4-hydroxy-3-polyprenylbenzoate 5-hydroxylase / 2-methoxy-6-polyprenylphenol 4-hydroxylase: 126598321, 126626869.
- 2-Polyprenyl-6-methoxy-1,4-benzoquinone <=> 2-Polyprenyl-3-methyl-6-methoxy-1,4-benzoquinone. 2-Polyprenyl-6-methoxy-1,4-benzoquinone + S-Adenosyl-L-methionine <=> 2-Polyprenyl-3-methyl-6-methoxy-1,4-benzoquinone + S-Adenosyl-L-homocysteine (R08774). Catalysed by 2-methoxy-6-polyprenyl-1,4-benzoquinol methylase: 126597002, 126616395.
- 2-Polyprenyl-3-methyl-5-hydroxy-6-methoxy-1,4-benzoquinone <=> Ubiquinone. 2-Polyprenyl-3-methyl-5-hydroxy-6-methoxy-1,4-benzoquinone + S-Adenosyl-L-methionine <=> Ubiquinone + S-Adenosyl-L-homocysteine (R08781, EC 2.1.1.64). Catalysed by polyprenyldihydroxybenzoate methyltransferase / 3-demethylubiquinol 3-O-methyltransferase: 126612054, 126634126.
- Indolylmethylthiohydroximate <=> Indolylmethyl-desulfoglucosinolate. Indolylmethylthiohydroximate + UDP-glucose <=> Indolylmethyl-desulfoglucosinolate + UDP (R08164, EC 2.4.1.195). Catalysed by N-hydroxythioamide S-beta-glucosyltransferase: 126608950.
- D-Fructose 6-phosphate <=> D-Fructose 1,6-bisphosphate. ATP + D-Fructose 6-phosphate <=> ADP + D-Fructose 1,6-bisphosphate (R00756, EC 2.7.1.11). Catalysed by 6-phosphofructokinase 1: 126582276, 126596787, 126602511, 126605262, 126612089, PFK2 (126624437), PFK4 (126630157), 126632736, 126633175.
- D-Fructose 1,6-bisphosphate <=> Glycerone phosphate + D-Glyceraldehyde 3-phosphate (R01068, EC 4.1.2.13). Catalysed by fructose-bisphosphate aldolase, class I: 126584960, 126589583, 126590566, 126593510, 126593512, 126596507, 126599534, 126599535, 126607900, 126611826, 126614985, 126624687.
- D-Glyceraldehyde 3-phosphate <=> Glycerone phosphate (R01015, EC 5.3.1.1). Catalysed by triosephosphate isomerase (TIM): LOC126585821 (126585821), LOC126591222 (126591222), TIM (126621639), LOC126623773 (126623773), LOC126629625 (126629625).
- D-Glyceraldehyde 3-phosphate <=> 3-Phospho-D-glyceroyl phosphate. D-Glyceraldehyde 3-phosphate + Orthophosphate + NAD+ <=> 3-Phospho-D-glyceroyl phosphate + NADH + H+ (R01061, EC 1.2.1.12). Catalysed by glyceraldehyde 3-phosphate dehydrogenase (phosphorylating): 126582224, 126586850, 126596217, 126607535, 126609835, 126624581, 126625006.
- D-Ribose 5-phosphate <=> 5-Phospho-alpha-D-ribose 1-diphosphate. ATP + D-Ribose 5-phosphate <=> AMP + 5-Phospho-alpha-D-ribose 1-diphosphate (R01049, EC 2.7.6.1). Catalysed by ribose-phosphate pyrophosphokinase: 126609836, 126625717, 126628804.
- D-Ribose 5-phosphate <=> D-Ribulose 5-phosphate (R01056, EC 5.3.1.6). Catalysed by ribose 5-phosphate isomerase A: 126592686, RPI2 (126596883).
- D-Fructose 6-phosphate <=> D-Fructose 1,6-bisphosphate. D-Fructose 1,6-bisphosphate + H2O <=> D-Fructose 6-phosphate + Orthophosphate (R00762, EC 3.1.3.11). Catalysed by fructose-1,6-bisphosphatase I: 126586757, 126592908, 126604741, 126617885, 126624039, 126624706.
- D-Fructose 6-phosphate <=> D-Fructose 1,6-bisphosphate. Diphosphate + D-Fructose 6-phosphate <=> Orthophosphate + D-Fructose 1,6-bisphosphate (R00764, EC 2.7.1.90). Catalysed by diphosphate-dependent phosphofructokinase: 126582240, 126586530, 126623948, 126626365.
- 2-Oxoadipate <=> Glutaryl-CoA. 2-Oxoadipate + CoA + NAD+ <=> Glutaryl-CoA + CO2 + NADH + H+ (R01933, EC 1.2.1.-). Catalysed by dihydrolipoyl dehydrogenase: MTLPD2, LOC126596626, LOC126607044, LOC126608458; 2-oxoglutarate dehydrogenase E2 component (dihydrolipoamide succinyltransferase): 126583351, 126612294, 126615869.
- L-2-Aminoadipate 6-semialdehyde <=> N6-(L-1,3-Dicarboxypropyl)-L-lysine. N6-(L-1,3-Dicarboxypropyl)-L-lysine + NAD+ + H2O <=> L-Glutamate + L-2-Aminoadipate 6-semialdehyde + NADH + H+ (R02313, EC 1.5.1.9). Catalysed by alpha-aminoadipic semialdehyde synthase: 126608195.
- N6-(L-1,3-Dicarboxypropyl)-L-lysine <=> L-Lysine. N6-(L-1,3-Dicarboxypropyl)-L-lysine + NADP+ + H2O <=> L-Lysine + 2-Oxoglutarate + NADPH + H+ (R00716, EC 1.5.1.8). Catalysed by alpha-aminoadipic semialdehyde synthase: 126608195.
- L-2-Aminoadipate <=> L-2-Aminoadipate 6-semialdehyde. L-2-Aminoadipate 6-semialdehyde + NAD+ + H2O <=> L-2-Aminoadipate + NADH + H+ (R03102, EC 1.2.1.31). Catalysed by aldehyde dehydrogenase family 7 member A1: 126604407, 126607185.
- L-2-Aminoadipate <=> L-2-Aminoadipate 6-semialdehyde. L-2-Aminoadipate 6-semialdehyde + NADP+ + H2O <=> L-2-Aminoadipate + NADPH + H+ (R03103, EC 1.2.1.31). Catalysed by aldehyde dehydrogenase family 7 member A1: 126604407, 126607185.
- Indole <=> L-Tryptophan. L-Serine + Indole <=> L-Tryptophan + H2O (R00674, EC 4.2.1.20). Catalysed by tryptophan synthase alpha chain: 126585885, 126624650; tryptophan synthase beta chain: TSBTYPE2.
- S-Adenosyl-L-methionine <=> S-Adenosylmethioninamine. S-Adenosyl-L-methionine + H+ <=> S-Adenosylmethioninamine + CO2 (R00178, EC 4.1.1.50). Catalysed by S-adenosylmethionine decarboxylase: 126582997, 126594914, 126595743, 126606535, 126608755, 126609618.
- Gibberellin A9 <=> Gibberellin A51. Gibberellin A9 + 2-Oxoglutarate + Oxygen <=> Gibberellin A51 + Succinate + CO2 (R06337, EC 1.14.11.13). Catalysed by gibberellin 2beta-dioxygenase: LOC126581932 (126581932), LOC126585004 (126585004), LOC126586327 (126586327), LOC126587457 (126587457), LOC126588541 (126588541), LOC126589533 (126589533), LOC126595770 (126595770), LOC126597333 (126597333), LOC126606495 (126606495), LOC126606514 (126606514), LOC126612569 (126612569), LOC126614966 (126614966), LOC126616590 (126616590), LOC126621549 (126621549), LOC126624068 (126624068), LOC126624714 (126624714).
- Gibberellin A51 <=> Gibberellin A51-catabolite (R06343, EC 1.14.11.13). Catalysed by gibberellin 2beta-dioxygenase: LOC126581932, LOC126585004, LOC126586327, LOC126587457, LOC126588541, LOC126589533, LOC126595770, LOC126597333, LOC126606495, LOC126606514, LOC126612569, LOC126614966, LOC126616590, LOC126621549, LOC126624068, LOC126624714.
- L-Arginine <=> Urea + L-Ornithine. L-Arginine + H2O <=> L-Ornithine + Urea (R00551, EC 3.5.3.1). Catalysed by arginase: 126629713.
- L-Arginine <=> Agmatine. L-Arginine <=> Agmatine + CO2 (R00566, EC 4.1.1.19). Catalysed by arginine decarboxylase: LOC126584952 (126584952), LOC126624674 (126624674).
- Agmatine <=> N-Carbamoylputrescine. Agmatine + H2O <=> N-Carbamoylputrescine + Ammonia (R01416, EC 3.5.3.12). Catalysed by agmatine deiminase: 126627167.
- Isocitrate <=> 2-Oxoglutarate. Isocitrate + NAD+ <=> 2-Oxoglutarate + CO2 + NADH + H+ (R00709, EC 1.1.1.41). Catalysed by isocitrate dehydrogenase (NAD+): 126587426, 126593784, 126602332, 126611911, 126617792, 126620953.
- Isocitrate <=> Oxalosuccinate. Isocitrate + NADP+ <=> Oxalosuccinate + NADPH + H+ (R01899, EC 1.1.1.42). Catalysed by isocitrate dehydrogenase: 126583511, 126610542, 126612506, 126622218, 126634282.
- Oxalosuccinate <=> 2-Oxoglutarate. Oxalosuccinate <=> 2-Oxoglutarate + CO2 (R00268, EC 1.1.1.42). Catalysed by isocitrate dehydrogenase: 126583511, 126610542, 126612506, 126622218, 126634282.
- (S)-Malate <=> Fumarate. (S)-Malate <=> Fumarate + H2O (R01082, EC 4.2.1.2). Catalysed by fumarate hydratase, class II: LOC126590731 (126590731), LOC126616749 (126616749).
- D-Glucose 1-phosphate <=> ADP-glucose. ADP-glucose + H2O <=> AMP + D-Glucose 1-phosphate (R00951, EC 3.6.1.21). Catalysed by ADP-sugar diphosphatase: NUDX14 (126618402).
- D-Glucose 1-phosphate <=> alpha-D-Glucose 6-phosphate (R00959, EC 5.4.2.2). Catalysed by phosphoglucomutase: LOC126606329 (126606329), LOC126623623 (126623623), LOC126629077 (126629077).
- alpha-D-Glucose 6-phosphate <=> beta-D-Glucose 6-phosphate (R02739, EC 5.1.3.15, 5.3.1.9). Catalysed by glucose-6-phosphate 1-epimerase: 126592687, 126596004, 126598747, 126604795, 126608062, 126612360, 126612362, 126613657, 126627349, 126629964; glucose-6-phosphate isomerase: 126603892, 126605416, 126631052, 126633428.
- beta-D-Glucose 6-phosphate <=> D-Glucono-1,5-lactone 6-phosphate. beta-D-Glucose 6-phosphate + NADP+ <=> D-Glucono-1,5-lactone 6-phosphate + NADPH + H+ (R02736, EC 1.1.1.363, 1.1.1.49). Catalysed by glucose-6-phosphate 1-dehydrogenase: 126582218, 126583306, 126597283, G6PD2 (126608687), 126612006, G6PD4 (126619383).
- D-Glucono-1,5-lactone 6-phosphate <=> 6-Phospho-D-gluconate. D-Glucono-1,5-lactone 6-phosphate + H2O <=> 6-Phospho-D-gluconate (R02035, EC 3.1.1.31). Catalysed by 6-phosphogluconolactonase: 126608498.
- 6-Phospho-D-gluconate <=> D-Ribulose 5-phosphate. 6-Phospho-D-gluconate + NADP+ <=> D-Ribulose 5-phosphate + CO2 + NADPH + H+ (R01528, EC 1.1.1.44). Catalysed by 6-phosphogluconate dehydrogenase: LOC126582987 (126582987), LOC126598849 (126598849), LOC126611037 (126611037).
- 6-Phospho-D-gluconate <=> D-Ribulose 5-phosphate. 6-Phospho-D-gluconate + NAD+ <=> D-Ribulose 5-phosphate + CO2 + NADH + H+ (R10221, EC 1.1.1.343). Catalysed by 6-phosphogluconate dehydrogenase: LOC126582987, LOC126598849, LOC126611037.
- beta-D-Glucose 6-phosphate <=> D-Glucono-1,5-lactone 6-phosphate. beta-D-Glucose 6-phosphate + NAD+ <=> D-Glucono-1,5-lactone 6-phosphate + NADH + H+ (R10907, EC 1.1.1.363). Catalysed by glucose-6-phosphate 1-dehydrogenase: 126582218, 126583306, 126597283, G6PD2, 126612006, G6PD4.
- alpha-D-Glucose 6-phosphate <=> beta-D-Fructose 6-phosphate (R02740, EC 5.3.1.9). Catalysed by glucose-6-phosphate isomerase: 126603892, 126605416, 126631052, 126633428.
- alpha-D-Glucose 6-phosphate <=> D-Fructose 6-phosphate (R13199, EC 5.3.1.9). Catalysed by glucose-6-phosphate isomerase: 126603892, 126605416, 126631052, 126633428.
- D-Glucose 1-phosphate <=> D-Glucose 6-phosphate (R08639, EC 5.4.2.2). Catalysed by phosphoglucomutase: LOC126606329, LOC126623623, LOC126629077.
- D-Glucose 6-phosphate <=> D-Glucose. ATP + D-Glucose <=> ADP + D-Glucose 6-phosphate (R00299, EC 2.7.1.1). Catalysed by hexokinase: LOC126582773 (126582773), HKL1 (126591047), LOC126596520 (126596520), LOC126603382 (126603382), LOC126604984 (126604984), HXK3 (126605896), LOC126609778 (126609778), LOC126613770 (126613770), LOC126615050 (126615050).
- D-Gluconic acid <=> 6-Phospho-D-gluconate. ATP + D-Gluconic acid <=> ADP + 6-Phospho-D-gluconate (R01737, EC 2.7.1.12). Catalysed by gluconokinase: LOC126628718 (126628718), LOC126632957 (126632957).
- D-Glucose 6-phosphate <=> D-Fructose 6-phosphate (R00771, EC 5.3.1.9). Catalysed by glucose-6-phosphate isomerase: 126603892, 126605416, 126631052, 126633428.
- D-Glucose 6-phosphate <=> 1D-myo-Inositol 3-phosphate (R07324, EC 5.5.1.4). Catalysed by myo-inositol-1-phosphate synthase: LOC126604958 (126604958), MIPS3 (126622515).
- 1D-myo-Inositol 3-phosphate <=> myo-Inositol. 1D-myo-Inositol 3-phosphate + H2O <=> myo-Inositol + Orthophosphate (R01187, EC 3.1.3.25). Catalysed by myo-inositol-1(or 4)-monophosphatase: LOC126587265 (126587265), LOC126623256 (126623256); inositol-phosphate phosphatase / L-galactose 1-phosphate phosphatase: VTC4, LOC126621466; inositol-phosphate phosphatase / L-galactose 1-phosphate phosphatase / histidinol-phosphatase: 126623914.
- Starch <=> D-Glucose 1-phosphate. Starch + Orthophosphate <=> Amylose + D-Glucose 1-phosphate (R02111, EC 2.4.1.1). Catalysed by glycogen phosphorylase: 126582711, 126609407, 126614901; 4-alpha-glucanotransferase: DPE2 (126592032), DPE1 (126603201).
- Starch <=> Maltose + Dextrin. Starch <=> Dextrin + Maltose (R02112, EC 3.2.1.1, 3.2.1.2). Catalysed by alpha-amylase: 126582689, 126606960, 126622135, 126633117; beta-amylase: LOC126582797 (126582797), LOC126596415 (126596415), LOC126599321 (126599321), LOC126606243 (126606243), LOC126613741 (126613741), CT-BMY (126619589), BMY2 (126625669), LOC126625898 (126625898), LOC126627128 (126627128), LOC126629212 (126629212), LOC126629274 (126629274).
- Maltodextrin <=> Maltose. Maltodextrin + H2O <=> Maltose (R11262, EC 3.2.1.1, 3.2.1.2). Catalysed by alpha-amylase: 126582689, 126606960, 126622135, 126633117; beta-amylase: LOC126582797, LOC126596415, LOC126599321, LOC126606243, LOC126613741, CT-BMY, BMY2, LOC126625898, LOC126627128, LOC126629212, LOC126629274.
- alpha,alpha-Trehalose <=> D-Glucose. alpha,alpha-Trehalose + H2O <=> 2 D-Glucose (R00010, EC 3.2.1.28). Catalysed by alpha,alpha-trehalase: 126626291.
- Naringenin <=> Eriodictyol. Naringenin + [Reduced NADPH---hemoprotein reductase] + Oxygen <=> Eriodictyol + [Oxidized NADPH---hemoprotein reductase] + H2O (R02442, EC 1.14.14.82). Catalysed by flavonoid 3'-monooxygenase: LOC126599791 (126599791), LOC126625207 (126625207).
- Isoquercitrin <=> Quercetin 3-O-beta-D-glucosyl-(1->2)-beta-D-glucoside. Isoquercitrin + UDP-glucose <=> Quercetin 3-O-beta-D-glucosyl-(1->2)-beta-D-glucoside + UDP (R06812, EC 2.4.1.239). Catalysed by flavonol-3-O-glucoside/galactoside glucosyltransferase: 126585814, 126622266, 126622267.
- Myricetin <=> Laricitrin. Myricetin + S-Adenosyl-L-methionine <=> Laricitrin + S-Adenosyl-L-homocysteine (R06815, EC 2.1.1.267). Catalysed by flavonoid O-methyltransferase: 126595165, 126611729.
- Laricitrin <=> Syringetin. Laricitrin + S-Adenosyl-L-methionine <=> Syringetin + S-Adenosyl-L-homocysteine (R06816, EC 2.1.1.267). Catalysed by flavonoid O-methyltransferase: 126595165, 126611729.
- Apigenin <=> Luteolin. Apigenin + [Reduced NADPH---hemoprotein reductase] + Oxygen <=> Luteolin + [Oxidized NADPH---hemoprotein reductase] + H2O (R06537, EC 1.14.14.82). Catalysed by flavonoid 3'-monooxygenase: LOC126599791, LOC126625207.
- O-Succinyl-L-homoserine <=> Succinate + L-Cystathionine. O-Succinyl-L-homoserine + L-Cysteine <=> L-Cystathionine + Succinate (R03260, EC 2.5.1.48). Catalysed by cystathionine gamma-synthase: 126583738, 126612033.

The pathway described above: Biosynthesis of secondary metabolites - Malus sylvestris (European crab apple)
KEGG pathway msyl01110
